One subsystem of 1260.177 (emmamglass/PATHGENN), a genome-scale metabolic model of Finegoldia magna: 14 reactions and 19 genes.
The model file names no subsystems; reactions are grouped by the subsystem or pathway that their identifiers have in BiGG, VMH, KEGG or MetaCyc, so a group may be only a fragment of its pathway.
The model names genes by KEGG entries, such as fpr:FP2_02770. These are probably homologs, not this organism's own genes.

1. S-Adenosyl-L-Methionine:Cobalt-Precorrin-5B (C1)-Methyltransferase, EC 2.1.1.195
   Cobalt-precorrin 5B + S-Adenosyl-L-methionine <=> Cobalt-precorrin 6 + S-Adenosyl-homocysteine + H+  (cytosol)
   Genes: fpr:FP2_02770 or fpa:FPR_29210 or pth:PTH_0951 or fpra:CG447_11805

2. Uroporphyrinogen Methyltransferase, EC 2.1.1.107
   2 S-Adenosyl-L-methionine + UroporphyrinogenIII <=> Precorrin 2 + 2 S-Adenosyl-homocysteine + H+  (cytosol)
   Genes: cazo:G3A45_03355

3. Hydrogenobyrinic-Acid-A,C-Diamide:Cobalt Cobalt-Ligase (Adp-Forming), EC 6.6.1.2
   Co2+ + Hydrogenobyrinate diamide + H2O + ATP <=> Cob(II)yrinate diamide + ADP + Phosphate + 5 H+  (cytosol)
   Genes: ruk:A4V00_03225

4. Anaerobic Cobalt Chelatase, EC 4.99.1.3
   Sirohydrochlorin + Co2+ <=> Cobalt-precorrin 2 + 2 H+  (cytosol)
   Genes: kal:KALB_1452

5. Ferroxidase, Iron Ii:Oxygen Oxidoreductase, EC 1.16.3.1
   4 Fe2+ + O2 + 4 H+ <=> 4 fe3 + 2 H2O  (cytosol)
   Genes: cbq:AL705_04890

6. Atp-Dependent Ferredoxin:Protochlorophyllide-A 7,8-Oxidoreductase, EC 1.18.-.-, 1.3.7.7
   Protochlorophyllide + H2O + ATP + H+ <=> Chlorophyllide + ADP + Phosphate  (cytosol)
   Genes: rpa:RPA1545

7. RXN-10642, EC 4.1.1.37
   UroporphyrinogenI + 4 H+ => CoproporphyrinogenI + 4 CO2  (cytosol)
   Genes: clj:CLJU_c21110

8. Hydroxymethylbilane hydro-lyase(cyclizing), EC 4.2.1.75
   Hydroxymethylbilane <=> H2O + UroporphyrinogenIII  (cytosol)
   Genes: cazo:G3A45_03355

9. Uroporphyrinogen Iii Decarboxylase, EC 4.1.1.37
   UroporphyrinogenIII + 4 H+ => CoproporphyrinogenIII + 4 CO2  (cytosol)
   Genes: clj:CLJU_c21110

10. Coproporphyrinogen-Iii:S-Adenosyl-L-Methionine Oxidoreductase(Decarboxylating), EC 1.3.98.3, 1.3.99.22
   2 S-Adenosyl-L-methionine + CoproporphyrinogenIII <=> ProtoporphyrinogenIX + 2 CO2 + 2 L-Methionine + 2 5'-Deoxyadenosine  (cytosol)
   Genes: lhf:JCM16775_2147 or ctae:BGI42_04245 or stai:STAIW_v1c03330 or apr:Apre_0315 or cazo:G3A45_02800

11. Magnesium-protoporphyrin IX chelatase, EC 6.6.1.1
   Mg + Protoporphyrin + H2O + ATP <=> Mg-protoporphyrin IX + ADP + Phosphate + 3 H+  (cytosol)
   Genes: abri:DFR85_08545

12. L-threonine-O-3-phosphate carboxy-lyase, EC 4.1.1.81
   L-Threonine phosphate + H+ => (R)-1-Aminopropan-2-yl phosphate + CO2  (cytosol)
   Genes: fma:FMG_1150

13. Adenosyl cobinamide phosphate guanyltransferase, EC 2.7.7.62
   Adenosyl cobinamide phosphate + GTP <=> Adenosylcobinamide-GDP + PPi  (cytosol)
   Genes: metb:AW729_05540

14. alpha-ribazole 5-phosphate phosphatase, EC 3.1.3.73
   alpha-Ribazole 5'-phosphate + H2O => alpha-Ribazole + Phosphate  (cytosol)
   Genes: thep:DYI95_010310

Genes: fpr:FP2_02770, fpa:FPR_29210, pth:PTH_0951, fpra:CG447_11805, ruk:A4V00_03225, kal:KALB_1452, cbq:AL705_04890, rpa:RPA1545, clj:CLJU_c21110, cazo:G3A45_03355, lhf:JCM16775_2147, ctae:BGI42_04245, stai:STAIW_v1c03330, apr:Apre_0315, cazo:G3A45_02800, abri:DFR85_08545, fma:FMG_1150, metb:AW729_05540, thep:DYI95_010310

Subsystem: Porphyrin and chlorophyll metabolism